A KEGG organism pathway
Organism: Pseudomonas syringae CC1557 (Prokaryotes > Bacteria > other Gammaproteobacteria > Pseudomonas)
The steps and any description are KEGG's general ones. This genome's genes are matched to them by orthology.

[Reaction sequence 1 (genes listed for only part of it)]
(1) 5-Phospho-alpha-D-ribose 1-diphosphate <=> 1-(5-Phospho-D-ribosyl)-ATP. 1-(5-Phospho-D-ribosyl)-ATP + Diphosphate <=> ATP + 5-Phospho-alpha-D-ribose 1-diphosphate (R01071, EC 2.4.2.17). Catalysed by ATP phosphoribosyltransferase: hisG (N018_04550); ATP phosphoribosyltransferase regulatory subunit: hisZ (N018_23210).
(2) 1-(5-Phospho-D-ribosyl)-ATP => Phosphoribosyl-AMP. 1-(5-Phospho-D-ribosyl)-ATP + H2O <=> Phosphoribosyl-AMP + Diphosphate (R04035, EC 3.6.1.31). Catalysed by phosphoribosyl-ATP pyrophosphohydrolase: N018_23845.
(3) Phosphoribosyl-AMP => 5-(5-Phospho-D-ribosylaminoformimino)-1-(5-phosphoribosyl)-imidazole-4-carboxamide. Phosphoribosyl-AMP + H2O <=> 5-(5-Phospho-D-ribosylaminoformimino)-1-(5-phosphoribosyl)-imidazole-4-carboxamide (R04037, EC 3.5.4.19). Catalysed by phosphoribosyl-AMP cyclohydrolase: hisI (N018_23840).
(4) 5-(5-Phospho-D-ribosylaminoformimino)-1-(5-phosphoribosyl)-imidazole-4-carboxamide <=> N-(5'-Phospho-D-1'-ribulosylformimino)-5-amino-1-(5''-phospho-D-ribosyl)-4-imidazolecarboxamide (R04640, EC 5.3.1.16). Catalysed by phosphoribosylformimino-5-aminoimidazole carboxamide ribotide isomerase: N018_01000.
(5) N-(5'-Phospho-D-1'-ribulosylformimino)-5-amino-1-(5''-phospho-D-ribosyl)-4-imidazolecarboxamide => D-erythro-1-(Imidazol-4-yl)glycerol 3-phosphate. N-(5'-Phospho-D-1'-ribulosylformimino)-5-amino-1-(5''-phospho-D-ribosyl)-4-imidazolecarboxamide + L-Glutamine <=> D-erythro-1-(Imidazol-4-yl)glycerol 3-phosphate + 1-(5'-Phosphoribosyl)-5-amino-4-imidazolecarboxamide + L-Glutamate (R04558, EC 4.3.2.10). Catalysed by imidazole glycerol-phosphate synthase subunit HisF: N018_01005; imidazole glycerol-phosphate synthase subunit HisH: hisH (N018_00990).
(6) D-erythro-1-(Imidazol-4-yl)glycerol 3-phosphate => 3-(Imidazol-4-yl)-2-oxopropyl phosphate. D-erythro-1-(Imidazol-4-yl)glycerol 3-phosphate <=> 3-(Imidazol-4-yl)-2-oxopropyl phosphate + H2O (R03457, EC 4.2.1.19). Catalysed by imidazoleglycerol-phosphate dehydratase: hisB (N018_00985).
(7) 3-(Imidazol-4-yl)-2-oxopropyl phosphate <=> L-Histidinol phosphate. L-Histidinol phosphate + 2-Oxoglutarate <=> 3-(Imidazol-4-yl)-2-oxopropyl phosphate + L-Glutamate (R03243, EC 2.6.1.9). Catalysed by histidinol-phosphate aminotransferase: N018_04560.
(8) L-Histidinol phosphate => L-Histidinol. Reaction R03013. No gene is listed for this step.
(9) L-Histidinol => L-Histidinal. L-Histidinol + NAD+ <=> L-Histidinal + NADH + H+ (R03012, EC 1.1.1.23). Catalysed by histidinol dehydrogenase: N018_04555.
(10) L-Histidinal => L-Histidine. L-Histidinal + H2O + NAD+ <=> L-Histidine + NADH + H+ (R01163, EC 1.1.1.23). Catalysed by histidinol dehydrogenase: N018_04555.

[Reaction sequence 2]
(1) L-Histidine => Urocanate. L-Histidine <=> Urocanate + Ammonia (R01168, EC 4.3.1.3). Catalysed by histidine ammonia-lyase: N018_02060, N018_01300, N018_01305.
(2) Urocanate => 4-Imidazolone-5-propanoate. 4-Imidazolone-5-propanoate <=> Urocanate + H2O (R02914, EC 4.2.1.49). Catalysed by urocanate hydratase: N018_01325.
(3) 4-Imidazolone-5-propanoate => N-Formimino-L-glutamate. 4-Imidazolone-5-propanoate + H2O <=> N-Formimino-L-glutamate (R02288, EC 3.5.2.7). Catalysed by imidazolonepropionase: N018_01290.
(4) N-Formimino-L-glutamate => N-Formyl-L-glutamate. N-Formimino-L-glutamate + H2O <=> N-Formyl-L-glutamate + Ammonia (R02286, EC 3.5.3.13). Catalysed by formimidoylglutamate deiminase: N018_23930.
(5) N-Formyl-L-glutamate => L-Glutamate. N-Formyl-L-glutamate + H2O <=> Formate + L-Glutamate (R00525, EC 3.5.1.68). Catalysed by N-formylglutamate deformylase: N018_01285.

[Further reactions]
- Imidazole-4-acetaldehyde => Imidazole-4-acetate. Imidazole-4-acetaldehyde + NAD+ + H2O <=> Imidazole-4-acetate + NADH + H+ (R04065, EC 1.2.1.3). Catalysed by aldehyde dehydrogenase (NAD+): N018_17140, N018_07865.
- N-Methylhistamine => Methylimidazole acetaldehyde. N-Methylhistamine + H2O + Oxygen <=> Methylimidazole acetaldehyde + Ammonia + Hydrogen peroxide (R04674, EC 1.4.3.4). Catalysed by monoamine oxidase: N018_02180.

[Compounds on the reference map, across all species]
L-Glutamate; 2-Oxoglutarate; L-Aspartate; 5-Phospho-alpha-D-ribose 1-diphosphate; L-Histidine; Carnosine; Histamine; N-Formimino-L-glutamate; Urocanate; L-Histidinol; N-Formyl-L-aspartate; N-Formyl-L-glutamate; L-Histidinol phosphate; N(pi)-Methyl-L-histidine; beta-Alanyl-N(pi)-methyl-L-histidine; 3-(Imidazol-4-yl)-2-oxopropyl phosphate; L-Histidinal; 1-(5-Phospho-D-ribosyl)-ATP; Phosphoribosyl-AMP; Imidazole-4-acetate; Imidazol-5-yl-pyruvate; N-Formimino-L-aspartate; 4-Imidazolone-5-propanoate; 1-(5-Phosphoribosyl)imidazole-4-acetate; D-erythro-1-(Imidazol-4-yl)glycerol 3-phosphate; 1-(5'-Phosphoribosyl)-5-amino-4-imidazolecarboxamide; 5-(5-Phospho-D-ribosylaminoformimino)-1-(5-phosphoribosyl)-imidazole-4-carboxamide; N-(5'-Phospho-D-1'-ribulosylformimino)-5-amino-1-(5''-phospho-D-ribosyl)-4-imidazolecarboxamide; N-Methylhistamine; Imidazole-4-acetaldehyde; (1-Ribosylimidazole)-4-acetate; 4-Imidazolone-5-acetate; 4-(beta-Acetylaminoethyl)imidazole; Hydantoin-5-propionate; Imidazole lactate; Ergothioneine; Thiourocanic acid; 4-Oxoglutaramate; Hercynine; Methylimidazole acetaldehyde; Methylimidazoleacetic acid; N-Carbamyl-L-glutamate; Isoglutamine; Formylisoglutamine; Dihydrourocanate; S-(Hercyn-2-yl)-L-cysteine S-oxide; gamma-L-Glutamyl-S-(hercyn-2-yl)-L-cysteine S-oxide

This pathway is Histidine metabolism - Pseudomonas syringae CC1557.
KEGG pathway psyr00340
Class: Metabolism > Amino acid metabolism

[Modules complete in this genome]
- Histidine biosynthesis, PRPP => histidine (M00026)
- Histidine degradation, histidine => N-formiminoglutamate => glutamate (M00045)

[Related pathways]
- Pentose phosphate pathway; Purine metabolism; Alanine, aspartate and glutamate metabolism
